# Cardiolipin Biosynthesis CL(i-12:0/i-16:0/i-16:0/19:0) (SMP0442733)

Organism: Homo sapiens
Category: Metabolite Pathway / Metabolic

## Description
Cardiolipin (CL) is an important component of the inner mitochondrial membrane where it constitutes about 20% of the total lipid composition. It is essential for the optimal function of numerous enzymes that are involved in mitochondrial energy metabolism (Wikipedia). Cardiolipin biosynthesis occurs mainly in the mitochondria, but there also exists an alternative synthesis route for CDP-diacylglycerol that takes place in the endoplasmic reticulum. This second route may supplement this pathway. All membrane-localized enzymes are coloured dark green in the image. First, dihydroxyacetone phosphate (or glycerone phosphate) from glycolysis is used by the cytosolic enzyme glycerol-3-phosphate dehydrogenase [NAD(+)] to synthesize sn-glycerol 3-phosphate. Second, the mitochondrial outer membrane enzyme glycerol-3-phosphate acyltransferase esterifies an acyl-group to the sn-1 position of sn-glycerol 3-phosphate to form 1-acyl-sn-glycerol 3-phosphate (lysophosphatidic acid or LPA). Third, the enzyme 1-acyl-sn-glycerol-3-phosphate acyltransferase converts LPA into phosphatidic acid (PA or 1,2-diacyl-sn-glycerol 3-phosphate) by esterifying an acyl-group to the sn-2 position of the glycerol backbone. PA is then transferred to the inner mitochondrial membrane to continue cardiolipin synthesis. Fourth, magnesium-dependent phosphatidate cytidylyltransferase catalyzes the conversion of PA into CDP-diacylglycerol. Fifth, CDP-diacylglycerol--glycerol-3-phosphate 3-phosphatidyltransferase synthesizes phosphatidylglycerophosphate (PGP). Sixth, phosphatidylglycerophosphatase and protein-tyrosine phosphatase dephosphorylates PGP to form phosphatidylglycerol (PG). Last, cardiolipin synthase catalyzes the synthesis of cardiolipin by transferring a phosphatidyl group from a second CDP-diacylglycerol to PG. It requires a divalent metal cation cofactor.

## References
PMID 16678169, PMID 21173190, PMID 22409430, PMID 18238778, PMID 16460752, PMID 24549054, PMID 7772607, PMID 14702039, PMID 17974005